Valine, leucine and isoleucine degradation in an organism or community that the file does not name
Subsystem of SRR9205961.asm1 (Gibbons-Lab/2021_microbiome_course_data), a genome-scale metabolic model of an organism or community that the file does not name. It holds 6 reactions and 3 genes.
The model file names no subsystems; reactions are grouped by the subsystem or pathway that their identifiers have in BiGG, VMH, KEGG or MetaCyc, so a group may be only a fragment of its pathway.

- Trans-2-Methylbut-2-enoyl-CoA + H2O → (S)-3-Hydroxy-2-methylbutyryl-CoA in the cytosol. 2 Methylprop 2 enoyl CoA  2 Methylbut 2 enoyl CoA (EC 4.2.1.17), no gene assigned. Rhea 31119, 31120; KEGG R04204; MetaNetX MNXR97894.
- (S)-3-Hydroxy-2-methylbutyryl-CoA + NAD+ ⇌ 2-Methyl-3-acetoacetyl-CoA + H+ + NADH in the cytosol. 3 hydroxyacyl CoA dehydrogenase  2 Methylacetoacetyl CoA (EC 1.1.1.178, 1.1.1.35), encoded by k141_45_57. Rhea 13281, 13282; KEGG R04203; MetaNetX MNXR100550.
- 2-Methyl-3-acetoacetyl-CoA + CoA → Acetyl-CoA + Propanoyl-CoA in the cytosol. 2-Methylacetyl-CoA thiolase (EC 2.3.1.16, 2.3.1.9), no gene assigned. Rhea 30719, 30720; KEGG R00927; MetaNetX MNXR95195.
- 4-Methyl-2-oxopentanoate + CoA + NAD+ ⇌ CO2 + Isovaleryl-CoA + NADH in the cytosol. 2-oxoisovalerate dehydrogenase (acylating; 4-methyl-2-oxopentaoate) (EC 1.2.1.25), encoded by k141_37_37 or k141_55_172. Rhea 25177, 25178; KEGG R01651; MetaNetX MNXR102172.
- 3-Methyl-2-oxobutanoate + CoA + NAD+ → CO2 + Isobutyryl-CoA + NADH in the cytosol. 2-oxoisovalerate dehydrogenase (acylating; 3-methyl-2-oxobutanoate) (EC 1.2.1.25), encoded by k141_37_37 or k141_55_172. Rhea 13997, 13998; KEGG R01210; MetaNetX MNXR102173.
- (S)-3-Methyl-2-oxopentanoate + CoA + NAD+ → 2-Methylbutanoyl-CoA + CO2 + NADH in the cytosol. 2-oxoisovalerate dehydrogenase (acylating; 3-methyl-2-oxopentanoate) (EC 1.2.1.25), encoded by k141_37_37 or k141_55_172. Rhea 30907, 30908; MetaNetX MNXR102174.